One subsystem of AGORA2 Acinetobacter baumannii Naval 21, a genome-scale metabolic model of Acinetobacter baumannii Naval 21, version 2.01: 14 reactions and 17 genes.

- Formamide + Water -> Formate + Ammonium in the cytosol. formamidase (EC 3.5.1.49), no gene assigned.
- Formate + Nicotinamide adenine dinucleotide -> Carbon dioxide + Nicotinamide adenine dinucleotide - reduced in the cytosol. Formate Dehydrogenase (EC 1.2.1.2), encoded by ACINNAV21_RS06100 or ACINNAV21_RS06095.
- Oxidized ferredoxin + 2 L-glutamate <-> 2-Oxoglutarate + Reduced ferredoxin + L-glutamine in the cytosol. glu-L[c]:ferredoxin oxidoreductase (transaminating) (EC 1.4.7.1), encoded by 903923.3.2644_5.peg.
- Coenzyme A + proton + L-malate <-> Acetyl-CoA + glyoxylate + Water in the cytosol. Glyoxylate synthase, reversible (EC 2.3.3.9), encoded by 903923.3.2579_45.peg.
- glyoxylate + Water + Nicotinamide adenine dinucleotide -> 2 proton + Nicotinamide adenine dinucleotide - reduced + oxalate(2-) in the cytosol. Glyoxylate Oxidase, encoded by ACINNAV21_RS14330 or ACINNAV21_RS11685 or ACINNAV21_RS06505 or ACINNAV21_RS15755 or ACINNAV21_RS05305 or ACINNAV21_RS18240.
- glyoxylate + proton + Nicotinamide adenine dinucleotide - reduced -> glycolate + Nicotinamide adenine dinucleotide in the cytosol. Glycolate dehydrogenase (NAD) (EC 1.1.1.26), encoded by ACINNAV21_RS08215 and ACINNAV21_RS08215.
- glyoxylate + proton + Nicotinamide adenine dinucleotide phosphate - reduced -> glycolate + Nicotinamide adenine dinucleotide phosphate in the cytosol. Glycolate Dehydrogenase (NADP) (EC 1.1.1.79), encoded by ACINNAV21_RS08215 and ACINNAV21_RS08215.
- 3-hydroxypyruvate <-> 2-Hydroxy-3-oxopropanoate in the cytosol. hydroxypyruvate isomerase (EC 5.3.1.22), encoded by ACINNAV21_RS12125.
- 2-Hydroxy-3-oxopropanoate + proton + Nicotinamide adenine dinucleotide - reduced -> D-glycerate + Nicotinamide adenine dinucleotide in the cytosol. tartronate semialdehyde reductase irreversible, encoded by ACINNAV21_RS14785.
- proton + L-tartrate <-> Carbon dioxide + D-glycerate in the cytosol. (R,R)-tartrate carboxy-lyase (D-glycerate-forming) (EC 4.1.1.73), encoded by ACINNAV21_RS15055 and ACINNAV21_RS15055.
- 2-Hydroxy-3-oxopropanoate + proton + Nicotinamide adenine dinucleotide phosphate - reduced <-> D-glycerate + Nicotinamide adenine dinucleotide phosphate in the cytosol. tartronate semialdehyde reductase, NADP (EC 1.1.1.60), encoded by ACINNAV21_RS14785.
- 2-phosphonatoglycolate(3-) + Water -> glycolate + hydrogenphosphate in the cytosol. Phosphoglycolate Phosphatase (EC 3.1.3.18), encoded by ACINNAV21_RS10270 or ACINNAV21_RS15180 or ACINNAV21_RS15295.
- Nicotinamide adenine dinucleotide + L-tartrate <-> proton + Nicotinamide adenine dinucleotide - reduced + Oxaloglycolate in the cytosol. tartrate dehydrogenase (EC 1.1.1.93), encoded by ACINNAV21_RS15055 and ACINNAV21_RS15055.
- Nicotinamide adenine dinucleotide + meso-Tartrate <-> proton + Nicotinamide adenine dinucleotide - reduced + Oxaloglycolate in the cytosol. meso-Tartaric acid:NAD+ oxidoreductase (EC 1.1.1.93), encoded by ACINNAV21_RS15055 and ACINNAV21_RS15055.

Genes: ACINNAV21_RS06100, ACINNAV21_RS06095, 903923.3.2644_5.peg, ACINNAV21_RS14330, ACINNAV21_RS11685, ACINNAV21_RS06505, ACINNAV21_RS15755, ACINNAV21_RS05305, ACINNAV21_RS18240, 903923.3.2579_45.peg, ACINNAV21_RS08215, ACINNAV21_RS12125, ACINNAV21_RS10270, ACINNAV21_RS15180, ACINNAV21_RS15295, ACINNAV21_RS15055, ACINNAV21_RS14785

Subsystem: Glyoxylate and dicarboxylate metabolism